One subsystem of lane121s003952_megahit (franciscozorrilla/soil_auxo), a genome-scale metabolic model of an organism or community that the file does not name: 7 reactions and 1 gene.
The model file names no subsystems; reactions are grouped by the subsystem or pathway that their identifiers have in BiGG, VMH, KEGG or MetaCyc, so a group may be only a fragment of its pathway.

- Ethanesulfonate + Flavin mononucleotide reduced C17H21N4O9P + O2 → Acetaldehyde + FMN C17H19N4O9P + H2O + H+ + Sulfite in the cytosol. FMN dependent monooxygenase  ethanesulfonate, encoded by k141_2_flag_0_multi_218_1195_len_69921_52.
- Butanesulfonate + Flavin mononucleotide reduced C17H21N4O9P + O2 → Butanal + FMN C17H19N4O9P + H2O + H+ + Sulfite in the cytosol. FMN dependent monooxygenase  butanesulfonate, encoded by k141_2_flag_0_multi_218_1195_len_69921_52.
- Flavin mononucleotide reduced C17H21N4O9P + Hexanesulfonate + O2 → FMN C17H19N4O9P + H2O + H+ + Hexanal + Sulfite in the cytosol. FMN dependent monooxygenase  hexanesulfonate, encoded by k141_2_flag_0_multi_218_1195_len_69921_52.
- Flavin mononucleotide reduced C17H21N4O9P + O2 + Taurine → Aminoacetaldehyde C2H5NO + FMN C17H19N4O9P + H2O + H+ + Sulfite in the cytosol. FMN dependent monooxygenase  taurine, encoded by k141_2_flag_0_multi_218_1195_len_69921_52.
- Flavin mononucleotide reduced C17H21N4O9P + O2 + Sulfoacetate → FMN C17H19N4O9P + Glyoxylate + H2O + H+ + Sulfite in the cytosol. FMN dependent monooxygenase  sulfoacetate, encoded by k141_2_flag_0_multi_218_1195_len_69921_52.
- Flavin mononucleotide reduced C17H21N4O9P + Isethionate + O2 → FMN C17H19N4O9P + Glycolaldehyde + H2O + H+ + Sulfite in the cytosol. FMN dependent monooxygenase  isethionate, encoded by k141_2_flag_0_multi_218_1195_len_69921_52.
- Flavin mononucleotide reduced C17H21N4O9P + Methanesulfonate + O2 → Formaldehyde + FMN C17H19N4O9P + H2O + H+ + Sulfite in the cytosol. FmnRD dependent monooxygenase  methanesulfonate, encoded by k141_2_flag_0_multi_218_1195_len_69921_52.

Subsystem: Phosphate and sulfur